# Cardiolipin Biosynthesis CL(16:0/22:5(7Z,10Z,13Z,16Z,19Z)/16:0/14:0) (SMP0207989)

Organism: Homo sapiens
Category: Metabolite Pathway / Metabolic

## Reactions among these elements
1. Dihydroxyacetone phosphate + NADH => Glycerol 3-phosphate + NAD; enzyme: Glycerol-3-phosphate dehydrogenase [NAD(+)], cytoplasmic (GPD1)
2. LysoPA(16:0/0:0) + Clupanodonoyl-CoA => PA(16:0/22:5(7Z,10Z,13Z,16Z,19Z)) + Coenzyme A; enzyme: 1-Acyl-sn-glycerol-3-phosphate acyltransferase epsilon (AGPAT5)
3. Cytidine triphosphate + PA(16:0/22:5(7Z,10Z,13Z,16Z,19Z)) => Pyrophosphate + CDP-DG(16:0/22:5(7Z,10Z,13Z,16Z,19Z)); enzyme: Phosphatidate cytidylyltransferase 2 (CDS2)
4. CDP-DG(16:0/22:5(7Z,10Z,13Z,16Z,19Z)) + Glycerol 3-phosphate => PGP(16:0/22:5(7Z,10Z,13Z,16Z,19Z)) + Cytidine monophosphate; enzyme: CDP-diacylglycerol--glycerol-3-phosphate 3-phosphatidyltransferase, mitochondrial (PGS1)

## Proteins
Glycerol-3-phosphate dehydrogenase [NAD(+)], cytoplasmic (GPD1, P21695); 1-Acyl-sn-glycerol-3-phosphate acyltransferase epsilon (AGPAT5, Q9NUQ2); Phosphatidate cytidylyltransferase 2 (CDS2, O95674); CDP-diacylglycerol--glycerol-3-phosphate 3-phosphatidyltransferase, mitochondrial (PGS1, Q32NB8); Phosphatidylglycerophosphatase and protein-tyrosine phosphatase 1 (PTPMT1, Q8WUK0); Cardiolipin synthase (CRLS1, Q9UJA2); Glycerol-3-phosphate acyltransferase

## Genes in the diagram
GPAM

## Metabolites
CDP-DG(16:0/14:0); CDP-DG(16:0/22:5(7Z,10Z,13Z,16Z,19Z)); Clupanodonoyl-CoA; Coenzyme A; Cytidine monophosphate; Cytidine triphosphate; Dihydroxyacetone phosphate; Glycerol 3-phosphate; Hydrogen Ion; LysoPA(16:0/0:0); NAD; NADH; PA(16:0/22:5(7Z,10Z,13Z,16Z,19Z)); PG(16:0/16:0); PGP(16:0/22:5(7Z,10Z,13Z,16Z,19Z)); Phosphate; Pyrophosphate; Water

## Description
Cardiolipin (CL) is an important component of the inner mitochondrial membrane where it constitutes about 20% of the total lipid composition. It is essential for the optimal function of numerous enzymes that are involved in mitochondrial energy metabolism (Wikipedia). Cardiolipin biosynthesis occurs mainly in the mitochondria, but there also exists an alternative synthesis route for CDP-diacylglycerol that takes place in the endoplasmic reticulum. This second route may supplement this pathway. All membrane-localized enzymes are coloured dark green in the image. First, dihydroxyacetone phosphate (or glycerone phosphate) from glycolysis is used by the cytosolic enzyme glycerol-3-phosphate dehydrogenase [NAD(+)] to synthesize sn-glycerol 3-phosphate. Second, the mitochondrial outer membrane enzyme glycerol-3-phosphate acyltransferase esterifies an acyl-group to the sn-1 position of sn-glycerol 3-phosphate to form 1-acyl-sn-glycerol 3-phosphate (lysophosphatidic acid or LPA). Third, the enzyme 1-acyl-sn-glycerol-3-phosphate acyltransferase converts LPA into phosphatidic acid (PA or 1,2-diacyl-sn-glycerol 3-phosphate) by esterifying an acyl-group to the sn-2 position of the glycerol backbone. PA is then transferred to the inner mitochondrial membrane to continue cardiolipin synthesis. Fourth, magnesium-dependent phosphatidate cytidylyltransferase catalyzes the conversion of PA into CDP-diacylglycerol. Fifth, CDP-diacylglycerol--glycerol-3-phosphate 3-phosphatidyltransferase synthesizes phosphatidylglycerophosphate (PGP). Sixth, phosphatidylglycerophosphatase and protein-tyrosine phosphatase dephosphorylates PGP to form phosphatidylglycerol (PG). Last, cardiolipin synthase catalyzes the synthesis of cardiolipin by transferring a phosphatidyl group from a second CDP-diacylglycerol to PG. It requires a divalent metal cation cofactor.

## References
PMID 16678169, PMID 21173190, PMID 22409430, PMID 16460752, PMID 24549054, PMID 7772607, PMID 14702039, PMID 17974005